Riboflavin metabolism in Saccharomyces cerevisiae S288C
Subsystem of The Consensus Genome-Scale Metabolic Model of Yeast (hongzhonglu/digital_cell_course), a genome-scale metabolic model of Saccharomyces cerevisiae S288C. It holds 11 reactions and 9 genes.

1. 3,4-dihydroxy-2-butanone-4-phosphate synthase (r_0038), EC 4.1.99.12
   D-ribulose 5-phosphate → 2-hydroxy-3-oxobutyl phosphate + formate + H+  (cytoplasm)
   Genes: RIB3 [YDR487C]
   Evidence: PMID 12595523

2. riboflavin synthase (r_0967), EC 2.5.1.78
   2-hydroxy-3-oxobutyl phosphate + 5-amino-6-(D-ribitylamino)uracil → 6,7-dimethyl-8-(1-D-ribityl)lumazine + H+ + 2 H2O + phosphate  (cytoplasm)
   Genes: RIB4 [YOL143C]
   Note: model.S(601,738) curated (PR #222)

3. riboflavin synthase (r_0968), EC 2.5.1.9
   2 6,7-dimethyl-8-(1-D-ribityl)lumazine + H+ → 5-amino-6-(D-ribitylamino)uracil + riboflavin  (cytoplasm)
   Genes: RIB5 [YBR256C]
   Note: model.S(601,739) curated (PR #222)

4. riboflavin kinase (r_0965), EC 2.7.1.26
   ATP + riboflavin → ADP + FMN + H+  (cytoplasm)
   Genes: FMN1 [YDR236C]

5. FMN adenylyltransferase (r_0440), EC 2.7.7.2
   ATP + FMN + H+ → diphosphate + FAD  (cytoplasm)
   Genes: FAD1 [YDL045C]

6. riboflavin-5-phosphate phosphohydrolase (r_4216), EC 3.1.3.2
   FMN + H2O ⇌ phosphate + riboflavin  (cytoplasm)
   Genes: DIA3 [YDL024C]
   Note: added after new annotation (PR #142)

7. GTP cyclohydrolase II (r_0525), EC 3.5.4.25
   GTP + 3 H2O → 2,5-diamino-4-hydroxy-6-(5-phosphoribosylamino)pyrimidine + diphosphate + formate + 2 H+  (cytoplasm)
   Genes: RIB1 [YBL033C]

8. 2,5-diamino-6-ribosylamino-4(3H)-pyrimidinone 5'-phosphate reductase (NADPH) (r_0015), EC 1.1.1.302
   2,5-diamino-4-hydroxy-6-(5-phosphoribosylamino)pyrimidine + H+ + NADPH → 2,5-diamino-6-(5-phosphono)ribitylamino-4(3H)-pyrimidinone + NADP(+)  (cytoplasm)
   Genes: RIB7 [YBR153W]
   Evidence: PMID 9068650

9. 2,5-diamino-6-ribitylamino-4(3H)-pyrimidinone 5'-phosphate deaminase (r_0014), EC 3.5.4.26, 5.4.99.28
   2,5-diamino-6-(5-phosphono)ribitylamino-4(3H)-pyrimidinone + H+ + H2O → 5-amino-6-(5-phosphoribitylamino)uracil + ammonium  (cytoplasm)
   Genes: RIB2 [YOL066C]
   Evidence: PMID 9068650
   Note: KEGG ID curated (PR #220)

10. pyrimidine phosphatase (r_2030)
   5-amino-6-(5-phosphoribitylamino)uracil + H2O → 5-amino-6-(D-ribitylamino)uracil + phosphate  (cytoplasm)

11. riboflavin kinase (r_0966), EC 2.7.1.26
   ATP + riboflavin → ADP + FMN + H+  (mitochondrion)
   Genes: FMN1 [YDR236C]